10-trans-heptadecenoyl-CoA degradation (reductase-dependent, yeast) in Flavonifractor plautii
Subsystem of YL31 (AGStecher/OMM12-Resource), a genome-scale metabolic model of Flavonifractor plautii. It holds 19 reactions and 4 genes.

1. Succinyl-CoA:acetyl-CoA C-acyltransferase, EC 2.3.1.9, 2.3.1.16
   CoA + 3-Oxoadipyl-CoA -> Acetyl-CoA + Succinyl-CoA  (cytosol)
   Genes: QQR04640_1 or QQR07186_1 or QQR07521_1 or QQR07581_1
   KEGG R00829; MetaNetX MNXR94967

2. acetyl-CoA:propanoyl-CoA 2-C-acetyltransferase, EC 2.3.1.9, 2.3.1.16
   Acetyl-CoA + Propionyl-CoA <-> CoA + 2-Methylacetoacetyl-CoA  (cytosol)
   Genes: QQR04640_1 or QQR07186_1 or QQR07521_1 or QQR07581_1
   KEGG R00927; MetaNetX MNXR95195

3. butanoyl-CoA:acetyl-CoA C-butanoyltransferase, EC 2.3.1.9, 2.3.1.16
   Acetyl-CoA + Butyryl-CoA <-> CoA + 3-Oxohexanoyl-CoA  (cytosol)
   Genes: QQR04640_1 or QQR07186_1 or QQR07521_1 or QQR07581_1
   KEGG R01177; MetaNetX MNXR95196

4. Octanoyl-CoA:acetyl-CoA C-acyltransferase, EC 2.3.1.9, 2.3.1.16
   Acetyl-CoA + Octanoyl-CoA <-> CoA + 3-Oxodecanoyl-CoA  (cytosol)
   Genes: QQR04640_1 or QQR07186_1 or QQR07521_1 or QQR07581_1
   KEGG R03778; MetaNetX MNXR95198

5. myristoyl-CoA:acetylCoA C-myristoyltransferase, EC 2.3.1.9, 2.3.1.16
   Acetyl-CoA + Myristoyl-CoA <-> CoA + 3-Oxopalmitoyl-CoA  (cytosol)
   Genes: QQR04640_1 or QQR07186_1 or QQR07521_1 or QQR07581_1
   KEGG R03991; MetaNetX MNXR95203

6. Decanoyl-CoA:acetyl-CoA C-acyltransferase, EC 2.3.1.9, 2.3.1.16
   Acetyl-CoA + Decanoyl-CoA <-> CoA + 3-Oxododecanoyl-CoA  (cytosol)
   Genes: QQR04640_1 or QQR07186_1 or QQR07521_1 or QQR07581_1
   KEGG R04742; MetaNetX MNXR95200

7. Hexanoyl-CoA:acetyl-CoA C-acyltransferase, EC 2.3.1.9, 2.3.1.16
   Acetyl-CoA + Hexanoyl-CoA <-> CoA + 3-Oxooctanoyl-CoA  (cytosol)
   Genes: QQR04640_1 or QQR07186_1 or QQR07521_1 or QQR07581_1
   KEGG R04747; MetaNetX MNXR109092

8. rxn03796, EC 2.3.1.9, 2.3.1.16
   CoA + Benzoyl acetyl-CoA <-> H+ + Acetyl-CoA + Benzoyl-CoA  (cytosol)
   Genes: QQR04640_1 or QQR07186_1 or QQR07521_1 or QQR07581_1
   KEGG R05506; MetaNetX MNXR109642

9. Acyl-CoA:acetyl-CoA C-acyltransferase, EC 2.3.1.9, 2.3.1.16
   Acetyl-CoA + Acyl-CoA <-> CoA + 3-Oxoacyl-CoA  (cytosol)
   Genes: QQR04640_1 or QQR07186_1 or QQR07521_1 or QQR07581_1
   KEGG R00391; MetaNetX MNXR100928

10. Lauroyl-CoA:acetyl-CoA C-acyltransferase, EC 2.3.1.9, 2.3.1.16
   Acetyl-CoA + Lauroyl-CoA <-> CoA + 3-Oxotetradecanoyl-CoA  (cytosol)
   Genes: QQR04640_1 or QQR07186_1 or QQR07521_1 or QQR07581_1
   KEGG R03858; MetaNetX MNXR95201

11. rxn07681, EC 2.3.1.9, 2.3.1.16
   Acetyl-CoA + OPC6-CoA <-> CoA + 3-Oxo-OPC8-CoA  (cytosol)
   Genes: QQR04640_1 or QQR07186_1 or QQR07521_1 or QQR07581_1
   KEGG R07891; MetaNetX MNXR111474

12. rxn07685, EC 2.3.1.9, 2.3.1.16
   Acetyl-CoA + OPC4-CoA <-> CoA + 3-Oxo-OPC6-CoA  (cytosol)
   Genes: QQR04640_1 or QQR07186_1 or QQR07521_1 or QQR07581_1
   KEGG R07895; MetaNetX MNXR111478

13. rxn07689, EC 2.3.1.9, 2.3.1.16
   Acetyl-CoA + (+)-7-Isojasmonic acid CoA <-> CoA + 3-Oxo-OPC4-CoA  (cytosol)
   Genes: QQR04640_1 or QQR07186_1 or QQR07521_1 or QQR07581_1
   KEGG R07899; MetaNetX MNXR111482

14. rxn07727, EC 2.3.1.9, 2.3.1.16
   Acetyl-CoA + (4Z,7Z,10Z,13Z,16Z,19Z)-Docosahexaenoyl-CoA <-> CoA + (6Z,9Z,12Z,15Z,18Z,21Z)-3-Oxotetracosahexa-6,9,12,15,18,21-enoyl-CoA  (cytosol)
   Genes: QQR04640_1 or QQR07186_1 or QQR07521_1 or QQR07581_1
   KEGG R07937; MetaNetX MNXR111520

15. rxn07743, EC 2.3.1.9, 2.3.1.16
   Acetyl-CoA + (4Z,7Z,10Z,13Z,16Z)-Docosapentaenoyl-CoA <-> CoA + (6Z,9Z,12Z,15Z,18Z)-3-Oxotetracosapenta-6,9,12,15,18-enoyl-CoA  (cytosol)
   Genes: QQR04640_1 or QQR07186_1 or QQR07521_1 or QQR07581_1
   KEGG R07953; MetaNetX MNXR111536

16. 7-methyl-3-oxo-6-octenoyl-CoA:acetyl-CoA C-acyltransferase, EC 2.3.1.9, 2.3.1.16
   CoA + 7-Methyl-3-oxo-6-octenoyl-CoA <-> Acetyl-CoA + 5-Methylhex-4-enoyl-CoA  (cytosol)
   Genes: QQR04640_1 or QQR07186_1 or QQR07521_1 or QQR07581_1
   KEGG R08091; MetaNetX MNXR111670

17. 3-methylcrotonyl-CoA:acetyl-CoA C-acyltransferase, EC 2.3.1.9, 2.3.1.16
   CoA + 5-Methyl-3-oxo-4-hexenoyl-CoA <-> H+ + Acetyl-CoA + Dimethylacryloyl-CoA  (cytosol)
   Genes: QQR04640_1 or QQR07186_1 or QQR07521_1 or QQR07581_1
   KEGG R08095; MetaNetX MNXR111674

18. acetyl-CoA C-acyltransferase, putative / 3-ketoacyl-CoA thiolase, putative, EC 2.3.1.9, 2.3.1.16
   CoA + 3alpha,7alpha-Dihydroxy-5beta-24-oxocholestanoyl-CoA -> Propionyl-CoA + Chenodeoxyglycocholoyl-CoA  (cytosol)
   Genes: QQR04640_1 or QQR07186_1 or QQR07521_1 or QQR07581_1

19. 3-ketoacyl-CoA thiolase, EC 2.3.1.9, 2.3.1.16
   CoA + 3-Oxostearoyl-CoA -> H+ + Acetyl-CoA + Palmitoyl-CoA  (cytosol)
   Genes: QQR04640_1 or QQR07186_1 or QQR07521_1 or QQR07581_1

Genes: QQR04640_1, QQR07186_1, QQR07521_1, QQR07581_1